Ubiquinone and other terpenoid-quinone biosynthesis in Enterococcus faecalis B2202
Subsystem of AGORA2 Enterococcus faecalis B2202, a genome-scale metabolic model of Enterococcus faecalis B2202, version 2.01. It holds 24 reactions and 11 genes.

1. Chorismate pyruvate lyase (CHRPL), EC 4.1.3.40
   chorismate -> 4-hydroxybenzoate + Pyruvate  (cytosol)

2. Hydroxybenzoate octaprenyltransferase (HBZOPT), EC 2.5.1.39
   4-hydroxybenzoate + all-trans-Octaprenyl diphosphate -> 3-Octaprenyl-4-hydroxybenzoate + Diphosphate  (cytosol)

3. Octaprenyl-hydroxybenzoate decarboxylase (OPHBDC), EC 4.1.1.-
   3-Octaprenyl-4-hydroxybenzoate + H+ -> 2-Octaprenylphenol + CO2  (cytosol)

4. 2-Octaprenylphenol hydroxylase (anaerobic) (OPHHX3)
   2-Octaprenylphenol + 2 ATP + 3 H2O + NAD+ -> 2-Octaprenyl-6-hydroxyphenol + 2 ADP + 3 H+ + NADH + 2 phosphate  (cytosol)

5. 2-octaprenyl-6-hydroxyphenol methylase (OHPHM), EC 2.1.1.222, 2.1.1.64
   2-Octaprenyl-6-hydroxyphenol + S-Adenosyl-L-methionine -> 2-Octaprenyl-6-methoxyphenol + S-Adenosyl-L-homocysteine + H+  (cytosol)

6. 2-octaprenyl-6-methoxyphenol hydroxylase (anaerobic) (OMPHHX3), EC 1.14.13.-
   2-Octaprenyl-6-methoxyphenol + 2 ATP + 3 H2O + NAD+ -> 2-Octaprenyl-6-methoxy-1,4-benzoquinol + 2 ADP + 3 H+ + NADH + 2 phosphate  (cytosol)

7. 2-Octaprenyl-6-methoxy-benzoquinol methylase (OMBZLM), EC 2.1.1.201
   2-Octaprenyl-6-methoxy-1,4-benzoquinol + S-Adenosyl-L-methionine -> 2-Octaprenyl-3-methyl-6-methoxy- 1,4-benzoquinol + S-Adenosyl-L-homocysteine + H+  (cytosol)

8. 2-Octaprenyl-3-methyl-6-methoxy-1,4-benzoquinol hydroxylase (anaerobic) (OMMBLHX3), EC 1.14.13.-
   2-Octaprenyl-3-methyl-6-methoxy- 1,4-benzoquinol + 2 ATP + 3 H2O + NAD+ -> 2-Octaprenyl-3-methyl-5-hydroxy-6-methoxy-1,4-benzoquinol + 2 ADP + 3 H+ + NADH + 2 phosphate  (cytosol)

9. 3-Dimethylubiquinonol 3-methyltransferase (DMQMT), EC 2.1.1.64
   2-Octaprenyl-3-methyl-5-hydroxy-6-methoxy-1,4-benzoquinol + S-Adenosyl-L-methionine -> S-Adenosyl-L-homocysteine + H+ + Ubiquinol-8  (cytosol)

10. S-adenosylmethione,2-demthylmenaquinone methyltransferase (menaquinone 7) (AMMQT72)
   S-Adenosyl-L-homocysteine + Menaquinol 7 + NADP+ -> 2-Demethylmenaquinone 7 + S-Adenosyl-L-methionine + NADPH  (cytosol)

11. 1,4-dihydroxy-2-naphthoate polyprenyltransferase (DHNAOT7), EC 2.5.1.74
   2-Demethylmenaquinone 7 + CO2 + NADH + Diphosphate -> 1,4-Dihydroxy-2-naphthoate + all-trans-Heptaprenyl diphosphate + NAD+  (cytosol)

12. 1,4-dihydroxy-2-naphthoate octaprenyltransferase (DHNAOT)
   1,4-Dihydroxy-2-naphthoate + all-trans-Octaprenyl diphosphate -> 2-Demethylmenaquinone 8 + CO2 + H+ + Diphosphate  (cytosol)
   Genes: 1157384.3.1966.peg or 1157384.3.3078.peg

13. S-adenosylmethione:2-demthylmenaquinone methyltransferase (menaquinone 8) (AMMQT8r)
   2-Demethylmenaquinone 8 + S-Adenosyl-L-methionine <-> S-Adenosyl-L-homocysteine + H+ + Menaquinone 8  (cytosol)

14. 1,4-dihydroxy-2-naphthoate octaprenyltransferase (DHNAOT4), EC 2.5.1.74
   1,4-Dihydroxy-2-naphthoate + H+ + all-trans-Octaprenyl diphosphate -> 2-Demethylmenaquinol 8 + CO2 + Diphosphate  (cytosol)

15. S-adenosylmethione:2-demthylmenaquinole methyltransferase (menaquinone 8) (AMMQLT8), EC 2.1.1.163
   2-Demethylmenaquinol 8 + S-Adenosyl-L-methionine -> S-Adenosyl-L-homocysteine + H+ + Menaquinol 8  (cytosol)

16. 2 succinyl 6 hydroxy 2 4 cyclohexadiene 1 carboxylate synthase (2S6HCC), EC 4.2.99.20, 2.2.1.9
   2-Oxoglutarate + H+ + Isochorismate <-> 2-Succinyl-6-hydroxy-2,4-cyclohexadiene-1-carboxylate + CO2 + Pyruvate  (cytosol)

17. O-succinylbenzoate-CoA synthase (SUCBZS), EC 4.2.1.-
   2-Succinyl-6-hydroxy-2,4-cyclohexadiene-1-carboxylate -> H2O + o-Succinylbenzoate  (cytosol)
   Genes: 1157384.3.431.peg or 1157384.3.830.peg

18. o-succinylbenzoate-CoA ligase (SUCBZL), EC 6.2.1.26
   ATP + CoA + o-Succinylbenzoate -> AMP + Diphosphate + O-Succinylbenzoyl-CoA  (cytosol)
   Genes: 1157384.3.427.peg

19. 1,4-dihydroxy-2-naphthoyl-CoA synthase (DHNAS)
   H+ + O-Succinylbenzoyl-CoA -> 1,4-Dihydroxy-2-naphthoyl-CoA + H2O  (cytosol)
   Genes: SOA_RS06925

20. 1,4-dihydroxy-2-naphthoyl-CoA hydrolase (NCOAH)
   1,4-Dihydroxy-2-naphthoyl-CoA + H2O -> CoA + 1,4-Dihydroxy-2-naphthoate + H+  (cytosol)
   Genes: 1157384.3.425.peg

21. naphthoate synthase (NPHS), EC 4.1.3.36
   O-Succinylbenzoyl-CoA -> CoA + 1,4-Dihydroxy-2-naphthoate  (cytosol)
   Genes: 1157384.3.426.peg

22. isochorismate synthase (ICHORS), EC 5.4.99.6
   chorismate <-> Isochorismate  (cytosol)
   Genes: 1157384.3.428.peg

23. 2-succinyl-5-enolpyruvyl-6-hydroxy-3-cyclohexene-1-carboxylic-acid synthase (SEPHCHS), EC 2.2.1.9
   2-Oxoglutarate + H+ + Isochorismate -> 2-Succinyl-5-enolpyruvyl-6-hydroxy-3-cyclohexene-1-carboxylate + CO2  (cytosol)
   Genes: 1157384.3.429.peg

24. 2-succinyl-6-hydroxy-2,4-cyclohexadiene-1-carboxylate synthase (SHCHCS3), EC 4.2.99.20
   2-Succinyl-5-enolpyruvyl-6-hydroxy-3-cyclohexene-1-carboxylate -> 2-Succinyl-6-hydroxy-2,4-cyclohexadiene-1-carboxylate + Pyruvate  (cytosol)
   Genes: 1157384.3.430.peg

Genes: 1157384.3.1966.peg, 1157384.3.3078.peg, SOA_RS06925, 1157384.3.428.peg, 1157384.3.425.peg, 1157384.3.426.peg, 1157384.3.429.peg, 1157384.3.430.peg, 1157384.3.427.peg, 1157384.3.431.peg, 1157384.3.830.peg